# Vancomycin resistance - Haemophilus influenzae CGSHiCZ412602
KEGG pathway hia01502
Organism: Haemophilus influenzae CGSHiCZ412602 (Prokaryotes > Bacteria > other Gammaproteobacteria > Haemophilus)
The steps and any description are KEGG's general ones. This genome's genes are matched to them by orthology.
Class: Human Diseases > Drug resistance: antimicrobial

## Genes
  H733_1316: D-alanine--D-alanine ligase [K01921; EC 6.3.2.4]
  H733_1165: Alanine racemase [K01775; EC 5.1.1.1]
  H733_1322: UDP-N-acetylmuramoylalanyl-D-glutamyl-2,6-diaminopimelate--D-alanyl-D-alanine ligase [K01929; EC 6.3.2.10]
  H733_1321: Phospho-N-acetylmuramoyl-pentapeptide-transferase [K01000; EC 2.7.8.13]
  H733_1318: UDP-N-acetylglucosamine--N-acetylmuramyl-(pentapeptide) pyrophosphoryl-undecaprenol N-acetylglucosamine transferase [K02563; EC 2.4.1.227]
